One subsystem of Model Exported from COBRA Toolbox (emilpaulitz/PCM), a genome-scale metabolic model of Arabidopsis thaliana: 4 reactions and 6 genes.

1. RuBisCO, EC 4.1.1.39
   O2, oxygen + Ribulose 1,5-bisphosphate + 3 rubisco carboxylation/oxygenation constraint -> 2 H+, proton + 3-Phosphoglycerate + 2-Phosphoglycolate  (chloroplast)
   Genes: (lcl_NC_042505.1_prot_YP_009646821.1_36 and RBCS1A) or (lcl_NC_042505.1_prot_YP_009646821.1_36 and RBCS3B) or (lcl_NC_042505.1_prot_YP_009646821.1_36 and RBCS2B) or (lcl_NC_042505.1_prot_YP_009646821.1_36 and RBCS1B)

2. 2-phosphoglycolate phosphohydrolase, EC 3.1.3.18
   H2O, water + 2-Phosphoglycolate -> Orthophosphate + Glycolate  (chloroplast)
   Genes: AXG93_4689s1340

3. D-glycerate:NAD+ 2-oxidoreductase, EC 1.1.1.26, 1.1.1.29, 1.1.1.81
   Nicotinamide adenine dinucleotide - reduced + Hydroxypyruvate -> Nicotinamide adenine dinucleotide + Glycerate  (chloroplast)
   Note: Imported from aragem model, gpr from Uniprot

4. GCEA kinase, EC 2.7.1.31
   Adenosine 5-triphosphate + Glycerate -> Adenosine 5-diphosphate + H+, proton + 3-Phosphoglycerate  (chloroplast)

Subsystem: MetaCyc:photorespiration I